One subsystem of Path2Models BMID000000142157, a genome-scale metabolic model of Corynebacterium pseudotuberculosis PAT10: 14 reactions and 16 genes.
The model assigns no subsystems; reactions are grouped by the KEGG pathway of their KEGG reaction, so a group may be only a fragment of its pathway. Arrows are two-way because the pipeline did not curate directions.

reaction | equation | compartment | EC | gene rule | PMID
ATP:L-aspartate 4-phosphotransferase | ATP + L-aspartate(1-) <-> 4-phosphonato-L-aspartic acid(2-) + ADP | intracellular | 2.7.2.4 | CpPAT10_0172 | -
L-Aspartate-4-semialdehyde:NADP+ oxidoreductase (phosphorylating) | H(+) + 4-phosphonato-L-aspartic acid(2-) + NADPH <-> L-aspartate 4-semialdehyde + NADP(+) + phosphate | intracellular | 1.2.1.11 | CpPAT10_0174 | -
L-Homoserine:NAD+ oxidoreductase | H(+) + NADH(2-) + L-aspartate 4-semialdehyde <-> L-homoserine zwitterion + NAD(+) | intracellular | 1.1.1.3 | CpPAT10_0831 | -
L-homoserine:NADP+ oxidoreductase | H(+) + L-aspartate 4-semialdehyde + NADPH <-> L-homoserine zwitterion + NADP(+) | intracellular | 1.1.1.3 | CpPAT10_0831 | -
2,3,4,5-Tetrahydrodipicolinate:NADP+ oxidoreductase | H(+) + NADPH + (S)-2,3-dihydrodipicolinate <-> (S)-2,3,4,5-tetrahydrodipicolinate(2-) + NADP(+) | intracellular | 1.3.1.26 | CpPAT10_1263 | -
2,3,4,5-Tetrahydrodipicolinate:NAD+ oxidoreductase | H(+) + NADH(2-) + (S)-2,3-dihydrodipicolinate <-> (S)-2,3,4,5-tetrahydrodipicolinate(2-) + NAD(+) | intracellular | 1.3.1.26 | CpPAT10_1263 | -
Succinyl-CoA:2,3,4,5-tetrahydropyridine-2,6-dicarboxylate N-succinyltransferase | H2O + (S)-2,3,4,5-tetrahydrodipicolinate(2-) + succinyl-CoA(5-) <-> CoA + L-2-succinylamino-6-oxoheptanedioate(3-) | intracellular | 2.3.1.117 | CpPAT10_0775 or CpPAT10_0777 | -
L-aspartate-4-semialdehyde hydro-lyase [adding pyruvate and cyclizing; (2S,4S)-4-hydroxy-2,3,4,5-tetrahydrodipicolinate-forming] | pyruvate + L-aspartate 4-semialdehyde <-> H(+) + H2O + (4S)-4-hydroxy-2,3,4,5-tetrahydro-(2S)-dipicolinate | intracellular | 4.3.3.-, 4.3.3.7 | CpPAT10_1261 or CpPAT10_1637 or CpPAT10_2072 | -
UDP-N-acetylmuramoyl-L-alanyl-D-glutamyl-meso-2,6-diaminoheptanedioate:D-alanyl-D-alanine ligase(ADP-forming) | H(+) + UDP-N-acetylmuramoyl-L-alanyl-D-glutamyl-6-carboxy-L-lysyl-D-alanyl-D-alanine + ADP + phosphate <-> UDP-N-acetylmuramoyl-L-alanyl-D-gamma-glutamyl-meso-2,6-diaminoheptanedioate(4-) + ATP + D-alanyl-D-alanine | intracellular | 6.3.2.10, 6.3.2.15 | CpPAT10_1394 | -
UDP-N-acetylmuramoyl-L-alanyl-D-glutamate:(L)-meso-2,6-diaminoheptanedioate gamma-ligase (ADP-forming) | H(+) + UDP-N-acetylmuramoyl-L-alanyl-D-gamma-glutamyl-meso-2,6-diaminoheptanedioate(4-) + ADP + phosphate <-> ATP + meso-2,6-diaminopimelic acid dizwitterion + UDP-N-acetylmuramoyl-L-alanyl-D-glutamate(4-) | intracellular | 6.3.2.13 | CpPAT10_1395 | -
LL-2,6-Diaminoheptanedioate 2-epimerase | (2S,6S)-2,6-diaminopimelic acid dizwitterion <-> meso-2,6-diaminopimelic acid dizwitterion | intracellular | 5.1.1.7 | CpPAT10_1238 | -
meso-2,6-diaminoheptanedioate carboxy-lyase (L-lysine-forming) | H(+) + meso-2,6-diaminopimelic acid dizwitterion <-> CO(2) + L-lysinium(1+) | intracellular | 4.1.1.20 | CpPAT10_0621 or CpPAT10_0830 | -
N-Succinyl-LL-2,6-diaminoheptanedioate amidohydrolase | succinate(2-) + (2S,6S)-2,6-diaminopimelic acid dizwitterion <-> N-(3-carboxylatopropionyl)-LL-2,6-diaminopimelate(2-) + H2O | intracellular | 3.5.1.18 | CpPAT10_0778 | -
2-Hydroxybutane-1,2,4-tricarboxylate hydro-lyase | H2O + but-1-ene-1,2,4-tricarboxylate <-> (2R)-homocitrate | intracellular | 4.2.1.114, 4.2.1.36, 4.2.1.79 | CpPAT10_1074 | -

Subsystem: Lysine biosynthesis